blankName (saracardoso/Metabolic_Models): Purine metabolism
Organism: Homo sapiens
104 reactions and 138 genes.

1. MAR03998, EC 3.6.1.5, 3.6.1.6
   ADP + H2O -> AMP + H+ + Pi  (cytosol)
   Genes: ENTPD2 or ENTPD1 or ENTPD3 or CANT1 or ENTPD5 or ENTPD8 or ENTPD4 or ENTPD6
   Evidence: PMID 11278936 Closed in the default model.

2. MAR04000, EC 4.6.1.1, 4.6.1.2
   ATP -> cAMP + PPi  (cytosol)
   Genes: (GUCY1B1 and GUCY1A1) or GUCY2C or ADCY2 or GUCY2F or ADCY7 or ADCY4 or GUCY2D or ADCY3 or ADCY10 or GUCY1A2 or ADCY8 or NPR2 or ADCY9 or ADCY1 or NPR1 or ADCY5 or ADCY6
   Evidence: PMID 10966920, 15659711

3. MAR04014, EC 3.1.4.17
   cAMP + H2O -> AMP + H+  (cytosol)
   Genes: PDE4A or PDE8A or PDE6C or PDE4C or PDE10A or PDE8B or PDE4D or PDE1A or PDE1B or PDE11A or PDE6A or PDE6B or IL18BP or PDE5A or PDE6H or PDE3B or PDE1C or PDE6D or PDE9A or PDE7B or PDE3A or PDE4B or PDE6G or PDE2A or PDE7A
   Evidence: PMID 10441464, 11368177, 14604994, 17324123, 3007144 Closed in the default model.

4. MAR04002, EC 2.7.4.3
   2 ADP -> AMP + ATP  (cytosol)
   Genes: AK2 or AK6 or AK1 or AK7 or AK3 or AK5 or AK9 or AK4 or AK8 or TAF9
   Evidence: PMID 16798851, 1969292, 211388, 6182143, 6244157 Closed in the default model.

5. MAR04004, EC 2.7.4.3
   2 ADP -> AMP + ATP  (mitochondria)
   Genes: AK2 or AK6 or AK1 or AK7 or AK3 or AK5 or AK9 or AK4 or AK8 or TAF9
   Evidence: PMID 16798851, 1969292, 211388, 6182143, 6244157 Closed in the default model.

6. MAR04010, EC 3.1.3.5
   AMP + H2O -> adenosine + Pi  (cytosol)
   Genes: ACP3 or NT5C2 or NT5C1A or NT5C3A or NT5C or NT5E or NT5C3B or RBAK or NT5C1B or NT5M or NT5C1B-RDH14
   Evidence: PMID 1550832 Closed in the default model.

7. MAR04012, EC 2.7.1.20, 2.7.1.74
   adenosine + ATP -> ADP + AMP + H+  (cytosol)
   Genes: ADK or DCK
   Evidence: PMID 132087, 3030413, 6315069

8. MAR04481, EC 3.5.4.4
   adenosine + H2O -> inosine + NH3  (cytosol)
   Genes: ADA2 or ADA
   Evidence: PMID 15016824

9. MAR04574, EC 2.4.2.1
   inosine + Pi <-> hypoxanthine + ribose-1-phosphate  (cytosol)
   Genes: PNP
   Evidence: PMID 2301, 37803

10. MAR04418, EC 2.4.2.8
   IMP + PPi <-> hypoxanthine + PRPP  (cytosol)
   Genes: HPRT1
   Evidence: PMID 16861950

11. MAR04519, EC 1.17.1.4
   H2O + hypoxanthine + NAD+ -> H+ + NADH + xanthine  (cytosol)
   Genes: XDH
   Evidence: PMID 2713424, 8248161 Closed in the default model.

12. MAR04646, EC 1.17.1.4
   H2O + NAD+ + xanthine -> H+ + NADH + urate  (cytosol)
   Genes: XDH
   Evidence: PMID 11246119, 12632927 Closed in the default model.

13. MAR06602, EC 1.11.1.7
   H2O2 + urate -> alloxan + 2 H+ + urea  (cytosol)
   Genes: PRDX6 or EPX or PXDN or PXDNL or LPO
   Evidence: PMID 10600166 Closed in the default model.

14. MAR06611, EC 1.7.3.3
   H2O + O2 + urate <-> 5-hydroxyisourate + H2O2  (cytosol)

15. MAR06610
   5-hydroxyisourate + H2O -> allantoin + CO2  (cytosol)
   Evidence: PMID 8248161, 11342423

16. RE2591C, EC 2.5.1.18
   urate -> H+ + urate radical  (cytosol)
   Evidence: PMID 8325534 Closed in the default model.

17. MAR06605
   H2O + urate radical -> hydroxide + urate  (cytosol)
   Evidence: PMID 8325534 Closed in the default model.

18. MAR06606
   ascorbate + urate radical -> monodehydroascorbate + urate  (cytosol)
   Evidence: PMID 8325534 Closed in the default model.

19. MAR06607
   H2O + urate radical -> hydroxyl radical + urate  (cytosol) Closed in the default model.

20. MAR04649, EC 1.17.3.2
   H2O + O2 + xanthine -> H2O2 + urate  (cytosol)
   Genes: XDH
   Evidence: PMID 16087479, 1643670, 16756494, 18600557, 8343533

21. MAR04663, EC 2.4.2.1
   Pi + xanthosine <-> ribose-1-phosphate + xanthine  (cytosol)
   Genes: PNP
   Evidence: PMID 2301, 37803

22. MAR04651, EC 2.4.2.15, 2.4.2.1
   guanosine + Pi <-> guanine + ribose-1-phosphate  (cytosol)
   Genes: PNP
   Evidence: PMID 2301, 37803

23. MAR04452, EC 2.4.2.8
   GMP + PPi <-> guanine + PRPP  (cytosol)
   Genes: HPRT1
   Evidence: PMID 15178494, 17081813, 7402756

24. MAR04518, EC 3.5.4.3
   guanine + H2O -> NH3 + xanthine  (cytosol)
   Genes: GDA
   Evidence: PMID 10348987, 14342518, 16742482, 4821397, 4822729, 950009 Closed in the default model.

25. MAR04664, EC 2.4.2.22
   PRPP + xanthine -> PPi + xanthosine-5-phosphate  (cytosol)
   Genes: HPRT1

26. MAR04046, EC 6.3.5.2
   ATP + glutamine + H2O + xanthosine-5-phosphate -> AMP + glutamate + GMP + 2 H+ + PPi  (cytosol)
   Genes: GMPS
   Evidence: PMID 3436958, 6260205, 8089153

27. MAR04020, EC 2.7.4.8
   ADP + GDP <-> ATP + GMP  (cytosol)
   Genes: GUK1
   Evidence: PMID 8663313

28. MAR04419, EC 1.7.1.7
   GMP + H+ + NADPH -> IMP + NADP+ + NH3  (cytosol)
   Genes: GMPR2 or GMPR
   Evidence: PMID 12009299, 12669231 Closed in the default model.

29. MAR04040, EC 1.1.1.205
   H2O + IMP + NAD+ -> H+ + NADH + xanthosine-5-phosphate  (cytosol)
   Genes: IMPDH1 or IMPDH2
   Evidence: PMID 4371273

30. MAR04453, EC 6.3.4.1
   ATP + NH3 + xanthosine-5-phosphate -> AMP + GMP + H+ + PPi  (cytosol)
   Genes: GMPS
   Evidence: PMID 6260205, 6698284, 7559506, 7706277, 8089153

31. MAR04449, EC 3.1.3.5
   GMP + H2O -> guanosine + Pi  (cytosol)
   Genes: ACP3 or NT5C2 or NT5C1A or NT5C3A or NT5C or NT5E or NT5C3B or RBAK or NT5C1B or NT5M or NT5C1B-RDH14
   Evidence: PMID 10899995 Closed in the default model.

32. MAR04705, EC 3.1.3.5
   H2O + xanthosine-5-phosphate -> Pi + xanthosine  (cytosol)
   Genes: ACP3 or NT5C2 or NT5C1A or NT5C3A or NT5C or NT5E or NT5C3B or RBAK or NT5C1B or NT5M or NT5C1B-RDH14
   Evidence: PMID 11690631, 17405878, 6284244, 7999131

33. MAR04042, EC 6.3.4.4
   aspartate + GTP + IMP -> adenylosuccinate + GDP + 2 H+ + Pi  (cytosol)
   Genes: ADSS2 or ADSS1
   Evidence: PMID 1592113

34. MAR04412, EC 4.3.2.2
   AMP + fumarate <-> adenylosuccinate  (cytosol)
   Genes: TNRC6B or ADSL
   Evidence: PMID 1872474

35. MAR04417, EC 3.1.3.5
   H2O + IMP -> inosine + Pi  (cytosol)
   Genes: ACP3 or NT5C2 or NT5C1A or NT5C3A or NT5C or NT5E or NT5C3B or RBAK or NT5C1B or NT5M or NT5C1B-RDH14
   Evidence: PMID 11690631, 7999131 Closed in the default model.

36. Insosine Kinase
   ATP + inosine -> ADP + H+ + IMP  (cytosol) Closed in the default model.

37. MAR04603, EC 2.4.2.1, 2.4.2.4
   2-deoxy-D-ribose-1-phosphate + guanine <-> deoxyguanosine + Pi  (cytosol)
   Genes: TYMP or PNP
   Evidence: PMID 2301, 37803

38. MAR04600, EC 2.7.1.113
   ATP + deoxyguanosine -> ADP + dGMP + H+  (cytosol)
   Genes: DGUOK
   Evidence: PMID 15748706

39. MAR04602, EC 3.1.3.5
   dGMP + H2O -> deoxyguanosine + Pi  (cytosol)
   Genes: ACP3 or NT5C2 or NT5C1A or NT5C3A or NT5C or NT5E or NT5C3B or RBAK or NT5C1B or NT5M or NT5C1B-RDH14
   Evidence: PMID 11690631, 17405878, 6284244, 7999131 Closed in the default model.

40. MAR05353, EC 2.7.4.8
   ADP + dGDP <-> ATP + dGMP  (cytosol)
   Genes: GUK1
   Evidence: PMID 164875, 211390, 3024975, 4307347, 5552394

41. MAR04085, EC 2.4.2.7
   AMP + PPi <-> adenine + PRPP  (cytosol)
   Genes: APRT
   Evidence: PMID 6778226, 692402

42. MAR04695, EC 2.4.2.1, 2.4.2.4
   2-deoxy-D-ribose-1-phosphate + adenine <-> deoxyadenosine + Pi  (cytosol)
   Genes: TYMP or PNP
   Evidence: PMID 2301, 37803

43. MAR04694, EC 3.5.4.4
   deoxyadenosine + H2O -> deoxyinosine + NH3  (cytosol)
   Genes: ADA2 or ADA
   Evidence: PMID 12381379, 4625871, 9388

44. MAR04709, EC 2.4.2.1, 2.4.2.4
   2-deoxy-D-ribose-1-phosphate + hypoxanthine <-> deoxyinosine + Pi  (cytosol)
   Genes: TYMP or PNP
   Evidence: PMID 2301, 37803

45. MAR09797
   adenine + H2O -> hypoxanthine + NH3  (cytosol) Closed in the default model.

46. MAR04520, EC 1.17.3.2
   H2O + hypoxanthine + O2 -> H2O2 + xanthine  (cytosol)
   Genes: XDH
   Evidence: PMID 11993848, 1643670, 3010873, 8343533 Closed in the default model.

47. MAR04406, EC 2.4.2.14
   glutamine + H2O + PRPP -> 5-phosphoribosylamine + glutamate + PPi  (cytosol)
   Genes: PPAT
   Evidence: PMID 447621, 8380692

48. MAR04799, EC 6.3.4.13
   5-phosphoribosylamine + ATP + glycine -> ADP + GAR + H+ + Pi  (cytosol)
   Genes: GART
   Evidence: PMID 8299947

49. Adenosine Kinase
   adenosine + GTP -> AMP + GDP + H+  (cytosol)
   Evidence: PMID 16816105, 17403938 Closed in the default model.

50. Adenosine Kinase
   adenosine + dGTP -> AMP + dGDP + H+  (cytosol)
   Evidence: PMID 16816105, 17403938 Closed in the default model.

51. MAR04573, EC 2.7.1.40
   dGDP + H+ + PEP -> dGTP + pyruvate  (cytosol)
   Genes: PKM or PKLR
   Evidence: PMID 1009117, 7154942

52. MAR04570, EC 2.7.4.6
   ADP + dGTP -> ATP + dGDP  (cytosol)
   Genes: NME1-NME2 or NME3 or NME4 or NME5 or NME7 or NME6 or NME1 or NME2
   Evidence: PMID 11768308, 2546816, 2832402 Closed in the default model.

53. MAR04081, EC 3.1.3.5
   AMP + H2O -> adenosine + Pi  (extracellular)
   Genes: ACP3 or NT5C2 or NT5C1A or NT5C3A or NT5C or NT5E or NT5C3B or RBAK or NT5C1B or NT5M or NT5C1B-RDH14
   Evidence: PMID 1550832 Closed in the default model.

54. MAR04482, EC 3.5.4.4
   adenosine + H2O -> inosine + NH3  (extracellular)
   Genes: ADA2 or ADA
   Evidence: PMID 15016824

55. MAR04082, EC 3.1.3.5
   AMP + H2O -> adenosine + Pi  (mitochondria)
   Genes: ACP3 or NT5C2 or NT5C1A or NT5C3A or NT5C or NT5E or NT5C3B or RBAK or NT5C1B or NT5M or NT5C1B-RDH14
   Evidence: PMID 1550832 Closed in the default model.

56. MAR04022, EC 4.6.1.1, 4.6.1.2
   GTP -> cGMP + PPi  (cytosol)
   Genes: (GUCY1B1 and GUCY1A1) or GUCY2C or ADCY2 or GUCY2F or ADCY7 or ADCY4 or GUCY2D or ADCY3 or ADCY10 or GUCY1A2 or ADCY8 or NPR2 or ADCY9 or ADCY1 or NPR1 or ADCY5 or ADCY6
   Evidence: PMID 11952099

57. MAR04048, EC 3.1.4.17, 3.1.4.35
   cGMP + H2O -> GMP + H+  (cytosol)
   Genes: PDE4A or PDE8A or PDE6C or PDE4C or PDE10A or PDE8B or PDE4D or PDE1A or PDE1B or PDE11A or PDE6A or PDE6B or IL18BP or PDE5A or PDE6H or PDE3B or PDE1C or PDE6D or PDE9A or PDE7B or PDE3A or PDE4B or PDE6G or PDE2A or PDE7A
   Evidence: PMID 14604994 Closed in the default model.

58. MAR04080, EC 3.5.4.17, 3.5.4.6
   AMP + H2O -> IMP + NH3  (cytosol)
   Genes: AMPD2 or AMPD1 or AMPD3
   Evidence: PMID 12482028, 7034783 Closed in the default model.

59. MAR04086, EC 2.4.2.7
   AMP + PPi <-> adenine + PRPP  (extracellular)
   Genes: APRT
   Evidence: PMID 6778226, 692402

60. MAR04134, EC 3.6.1.5, 3.6.1.6, 3.6.1.42
   GDP + H2O -> GMP + H+ + Pi  (extracellular)
   Genes: ENTPD2 or ENTPD1 or ENTPD3 or CANT1 or ENTPD5 or ENTPD8 or ENTPD4 or ENTPD6
   Evidence: PMID 8529670

61. MAR04450, EC 3.1.3.5
   GMP + H2O -> guanosine + Pi  (extracellular)
   Genes: ACP3 or NT5C2 or NT5C1A or NT5C3A or NT5C or NT5E or NT5C3B or RBAK or NT5C1B or NT5M or NT5C1B-RDH14
   Evidence: PMID 10899995

62. MAR04135, EC 2.7.4.8
   ADP + GDP <-> ATP + GMP  (mitochondria)
   Genes: GUK1
   Evidence: PMID 8663313

63. MAR04451, EC 2.7.1.73
   ADP + GMP + H+ -> ATP + guanosine  (mitochondria)

64. MAR04168, EC 3.6.1.19, 3.6.1.8
   GTP + H2O -> GMP + H+ + PPi  (cytosol)
   Genes: ITPA
   Evidence: PMID 11278832, 4310599

65. MAR04171, EC 2.7.1.40
   GDP + H+ + PEP -> GTP + pyruvate  (cytosol)
   Genes: PKM or PKLR
   Evidence: PMID 1009117, 7154942

66. MAR04290, EC 3.6.1.5
   H2O + ITP -> H+ + IDP + Pi  (extracellular)
   Genes: ENTPD1 or ENTPD3 or ENTPD8
   Evidence: PMID 15652174, 16752921, 17095758 Closed in the default model.

67. MAR04486, EC 2.7.1.1
   glucose + ITP -> glucose-6-phosphate + H+ + IDP  (cytosol)
   Genes: HKDC1 or HK1 or HK2 or HK3
   Evidence: PMID 16906315, 7061426, 7150652, 8717435 Closed in the default model.

68. MAR04488, EC 2.7.1.1
   fructose + ITP -> fructose-6-phosphate + H+ + IDP  (cytosol)
   Genes: HKDC1 or HK1 or HK2 or HK3
   Evidence: PMID 16906315, 7061426, 7150652, 8717435 Closed in the default model.

69. MAR04492, EC 2.7.1.1
   ITP + mannose -> H+ + IDP + mannose-6-phosphate  (cytosol)
   Genes: HKDC1 or HK1 or HK2 or HK3
   Evidence: PMID 16906315, 7061426, 7150652, 8717435 Closed in the default model.

70. MAR04495, EC 2.7.1.1
   glucosamine + ITP -> glucosamine-6-phosphate + H+ + IDP  (cytosol)
   Genes: HKDC1 or HK1 or HK2 or HK3
   Evidence: PMID 16906315, 7061426, 7150652, 8717435

71. MAR04611, EC 1.17.4.1
   ATP + thioredoxin -> dATP + H2O + oxidized thioredoxin  (cytosol)
   Genes: (RRM2B and TXN2 and RRM1 and RRM2) or (RRM2B and TXN and RRM1 and RRM2)
   Evidence: PMID 6121703, 8074691

72. MAR04487, EC 2.7.1.1
   dATP + glucose -> dADP + glucose-6-phosphate + H+  (cytosol)
   Genes: HKDC1 or HK1 or HK2 or HK3
   Evidence: PMID 16906315, 7061426, 7150652, 8717435 Closed in the default model.

73. MAR04421, EC 2.7.1.40
   dADP + H+ + PEP -> dATP + pyruvate  (cytosol)
   Genes: PKM or PKLR
   Evidence: PMID 1009117, 7154942

74. MAR04489, EC 2.7.1.1
   dATP + fructose -> dADP + fructose-6-phosphate + H+  (cytosol)
   Genes: HKDC1 or HK1 or HK2 or HK3
   Evidence: PMID 16906315, 7061426, 7150652, 8717435 Closed in the default model.

75. MAR04480, EC 2.7.4.11, 2.7.4.3
   ADP + dADP -> ATP + dAMP  (cytosol)
   Genes: AK2 or ACADVL or AK6 or ACOX3 or AK1 or ACADM or AK7 or AK3 or ACAD8 or AK5 or AK9 or AK4 or AK8 or ACAD9
   Evidence: PMID 11768308 Closed in the default model.

76. MAR04632, EC 3.1.3.5
   dAMP + H2O -> deoxyadenosine + Pi  (cytosol)
   Genes: ACP3 or NT5C2 or NT5C1A or NT5C3A or NT5C or NT5E or NT5C3B or RBAK or NT5C1B or NT5M or NT5C1B-RDH14
   Evidence: PMID 11690631, 17405878, 6284244, 7999131 Closed in the default model.

77. MAR04493, EC 2.7.1.1
   dATP + mannose -> dADP + H+ + mannose-6-phosphate  (cytosol)
   Genes: HKDC1 or HK1 or HK2 or HK3
   Evidence: PMID 16906315, 7061426, 7150652, 8717435 Closed in the default model.

78. MAR04496, EC 2.7.1.1
   dATP + glucosamine -> dADP + glucosamine-6-phosphate + H+  (cytosol)
   Genes: HKDC1 or HK1 or HK2 or HK3
   Evidence: PMID 16906315, 7061426, 7150652, 8717435 Closed in the default model.

79. MAR04044, EC 2.7.4.6
   ADP + dATP -> ATP + dADP  (cytosol)
   Genes: NME1-NME2 or NME3 or NME4 or NME5 or NME7 or NME6 or NME1 or NME2
   Evidence: PMID 11768308 Closed in the default model.

80. MAR04612, EC 1.17.4.1
   ADP + thioredoxin -> dADP + H2O + oxidized thioredoxin  (cytosol)
   Genes: (RRM2B and TXN2 and RRM1 and RRM2) or (RRM2B and TXN and RRM1 and RRM2)
   Evidence: PMID 6121703, 8074691

81. MAR04614, EC 1.17.4.1
   GTP + thioredoxin -> dGTP + H2O + oxidized thioredoxin  (cytosol)
   Genes: (RRM2B and TXN2 and RRM1 and RRM2) or (RRM2B and TXN and RRM1 and RRM2)
   Evidence: PMID 6121703, 8074691

82. MAR04615, EC 1.17.4.1
   GDP + thioredoxin -> dGDP + H2O + oxidized thioredoxin  (cytosol)
   Genes: (RRM2B and TXN2 and RRM1 and RRM2) or (RRM2B and TXN and RRM1 and RRM2)
   Evidence: PMID 6121703, 8074691

83. MAR04617, EC 1.17.4.1
   CTP + thioredoxin -> dCTP + H2O + oxidized thioredoxin  (cytosol)
   Genes: (RRM2B and TXN2 and RRM1 and RRM2) or (RRM2B and TXN and RRM1 and RRM2)
   Evidence: PMID 6121703, 8074691

84. MAR04618, EC 1.17.4.1
   thioredoxin + UTP -> dUTP + H2O + oxidized thioredoxin  (cytosol)
   Genes: (RRM2B and TXN2 and RRM1 and RRM2) or (RRM2B and TXN and RRM1 and RRM2)
   Evidence: PMID 6121703, 8074691

85. MAR04619, EC 1.17.4.1
   CDP + thioredoxin -> dCDP + H2O + oxidized thioredoxin  (cytosol)
   Genes: (RRM2B and TXN2 and RRM1 and RRM2) or (RRM2B and TXN and RRM1 and RRM2)
   Evidence: PMID 6121703, 8074691

86. MAR04621, EC 1.17.4.1
   thioredoxin + UDP -> dUDP + H2O + oxidized thioredoxin  (cytosol)
   Genes: (RRM2B and TXN2 and RRM1 and RRM2) or (RRM2B and TXN and RRM1 and RRM2)
   Evidence: PMID 6121703, 8074691

87. MAR04804, EC 4.1.1.21
   5-phosphoribosyl-4-carboxy-5-aminoimidazole + H+ <-> AIR + CO2  (cytosol)
   Genes: PAICS
   Evidence: PMID 4772278

88. MAR04808, EC 6.3.5.3
   ATP + glutamine + H2O + N-formyl-GAR -> 5-phosphoribosylformylglycinamidine + ADP + glutamate + H+ + Pi  (cytosol)
   Genes: PFAS
   Evidence: PMID 6722784

89. MAR04802, EC 6.3.3.1
   5-phosphoribosylformylglycinamidine + ATP -> ADP + AIR + 2 H+ + Pi  (cytosol)
   Genes: GART
   Evidence: PMID 4084560

90. MAR04810, EC 6.3.2.6
   5-phosphoribosyl-4-carboxy-5-aminoimidazole + aspartate + ATP -> ADP + H+ + Pi + SAICAR  (cytosol)
   Genes: PAICS
   Evidence: PMID 17224163

91. MAR04812, EC 4.3.2.2
   AICAR + fumarate <-> SAICAR  (cytosol)
   Genes: TNRC6B or ADSL
   Evidence: PMID 1872474

92. MAR04814, EC 2.1.2.3
   10-formyl-THF + AICAR -> FAICAR + THF  (cytosol)
   Genes: ATIC
   Evidence: PMID 11381136 Closed in the default model.

93. MAR04038, EC 3.5.4.10
   FAICAR -> H2O + IMP  (cytosol)
   Genes: ATIC
   Evidence: PMID 8567683, 9332377 Closed in the default model.

94. MAR05301, EC 2.7.1.48
   GTP + uridine -> GDP + H+ + UMP  (cytosol)
   Genes: UCK1 or UCK2 or UCKL1

95. MAR06603, EC 1.11.1.7
   H2O2 + urate -> alloxan + 2 H+ + urea  (extracellular)
   Genes: PRDX6 or EPX or PXDN or PXDNL or LPO
   Evidence: PMID 10600166 Closed in the default model.

96. MAR07144, EC 3.6.1.13, 3.6.1.53
   ADP-ribose + H2O -> AMP + 2 H+ + ribose-5-phosphate  (cytosol)
   Genes: TRPM2 or NUDT5 or ADPRM or NUDT9

97. MAR08755, EC 1.17.3.2
   H2O + hypoxanthine + O2 -> H2O2 + xanthine  (peroxisome)
   Genes: XDH Closed in the default model.

98. MAR04648, EC 1.17.1.4
   H2O + NAD+ + xanthine -> H+ + NADH + urate  (peroxisome)
   Genes: XDH
   Evidence: PMID 11246119, 12632927 Closed in the default model.

99. MAR04650, EC 1.17.3.2
   H2O + O2 + xanthine -> H2O2 + urate  (peroxisome)
   Genes: XDH
   Evidence: PMID 16087479, 1643670, 16756494, 18600557, 8343533 Closed in the default model.

100. MAR04016, EC 2.7.4.6
   ADP + GTP -> ATP + GDP  (cytosol)
   Genes: NME1-NME2 or NME3 or NME4 or NME5 or NME7 or NME6 or NME1 or NME2
   Evidence: PMID 11768308 Closed in the default model.

101. MAR04018, EC 2.7.4.6
   ADP + GTP -> ATP + GDP  (mitochondria)
   Genes: NME1-NME2 or NME3 or NME4 or NME5 or NME7 or NME6 or NME1 or NME2
   Evidence: PMID 11768308 Closed in the default model.

102. MAR04291, EC 2.7.4.6
   ADP + ITP -> ATP + IDP  (cytosol)
   Genes: NME1-NME2 or NME3 or NME4 or NME5 or NME7 or NME6 or NME1 or NME2
   Evidence: PMID 11768308 Closed in the default model.

103. MAR04420, EC 2.7.4.6
   ADP + dATP -> ATP + dADP  (mitochondria)
   Genes: NME1-NME2 or NME3 or NME4 or NME5 or NME7 or NME6 or NME1 or NME2
   Evidence: PMID 11768308

104. MAR04572, EC 2.7.4.6
   ADP + dGTP -> ATP + dGDP  (mitochondria)
   Genes: NME1-NME2 or NME3 or NME4 or NME5 or NME7 or NME6 or NME1 or NME2
   Evidence: PMID 11768308, 2546816, 2832402